Transport, Inner Membrane in an organism or community that the file does not name (part 2 of 3)
Subsystem of SRR9219934.asm1 (Gibbons-Lab/2021_microbiome_course_data), a genome-scale metabolic model of an organism or community that the file does not name. It holds 401 reactions and 327 genes.
The model file names no subsystems; reactions are grouped by the subsystem or pathway that their identifiers have in BiGG, VMH, KEGG or MetaCyc, so a group may be only a fragment of its pathway.

- D-Glucuronate [periplasm] + H+ [periplasm] => D-Glucuronate [cytosol] + H+ [cytosol]. D-glucuronate transport via proton symport, reversible (periplasm), encoded by k141_136_82 or k141_2_38 or (k141_165_20 and k141_165_22).
- ATP [cytosol] + D-Glucose [periplasm] + H2O [cytosol] => ADP [cytosol] + D-Glucose [cytosol] + H+ [cytosol] + Phosphate [cytosol]. D-glucose transport via ABC system (periplasm) (EC 3.6.3.17), encoded by (k141_39_103 and k141_39_104) or (k141_194_101 and k141_194_102 and k141_194_103).
- D-Glucose [periplasm] + H+ [periplasm] => D-Glucose [cytosol] + H+ [cytosol]. D-glucose transport in via proton symport (periplasm), encoded by k141_165_35.
- ATP [cytosol] + L-Glutamine [periplasm] + H2O [cytosol] => ADP [cytosol] + L-Glutamine [cytosol] + H+ [cytosol] + Phosphate [cytosol]. L-glutamine transport via ABC system (periplasm) (EC 3.6.3.21), encoded by (k141_136_248 and k141_169_304) or (k141_176_5 and k141_176_6 and k141_176_7).
- ATP [cytosol] + L-Glutamate [periplasm] + H2O [cytosol] => ADP [cytosol] + L-Glutamate [cytosol] + H+ [cytosol] + Phosphate [cytosol]. L-glutamate transport via ABC system (periplasm) (EC 3.6.3.21), encoded by (k141_136_245 and k141_136_246 and k141_136_247 and k141_136_248) or (k141_31_135 and k141_31_136 and k141_31_137 and k141_31_138).
- 4-Aminobutanoate [cytosol] + L-Glutamate [periplasm] <=> 4-Aminobutanoate [periplasm] + L-Glutamate [cytosol]. 4-aminobutyrate/glutamate antiport (periplasm), encoded by k141_22_2.
- 4-Aminobutanoate [periplasm] + H+ [periplasm] => 4-Aminobutanoate [cytosol] + H+ [cytosol]. 4-aminobutyrate transport in via proton symport (periplasm), encoded by k141_165_336.
- L-Glutamate [periplasm] + H+ [periplasm] => L-Glutamate [cytosol] + H+ [cytosol]. L-glutamate transport via proton symport, reversible (periplasm), encoded by k141_165_20 or k141_75_72.
- L-Glutamate [periplasm] + Sodium [periplasm] => L-Glutamate [cytosol] + Sodium [cytosol]. Na+/glutamate symport (periplasm), encoded by k141_149_4 or k141_165_20.
- D-Glyceraldehyde [periplasm] <=> D-Glyceraldehyde [cytosol]. Glyceraldehyde facilitated diffusion (periplasm), encoded by k141_2_94.
- ATP [cytosol] + Glycerol 2-phosphate [periplasm] + H2O [cytosol] => ADP [cytosol] + Glycerol 2-phosphate [cytosol] + H+ [cytosol] + Phosphate [cytosol]. Sn-Glycerol 2-phosphate transport via ABC system (periplasm), encoded by k141_39_101 and k141_39_102 and k141_39_103 and k141_39_104.
- ATP [cytosol] + Glycerol 3-phosphate [periplasm] + H2O [cytosol] => ADP [cytosol] + Glycerol 3-phosphate [cytosol] + H+ [cytosol] + Phosphate [cytosol]. Sn-Glycerol 3-phosphate transport via ABC system (periplasm) (EC 3.6.3.20), encoded by k141_39_101 and k141_39_102 and k141_39_103 and k141_39_104.
- Glycerol 3-phosphate [periplasm] + Phosphate [cytosol] => Glycerol 3-phosphate [cytosol] + Phosphate [periplasm]. Glycerol-3-phosphate : phosphate antiporter (periplasm), encoded by k141_194_9.
- (R)-Glycerate [periplasm] + H+ [periplasm] => (R)-Glycerate [cytosol] + H+ [cytosol]. D-glycerate transport via proton symport, reversible (periplasm), encoded by k141_136_112 or k141_165_209.
- Glycolate [periplasm] + H+ [periplasm] => Glycolate [cytosol] + H+ [cytosol]. Glycolate transport via proton symport, reversible (periplasm), encoded by k141_185_58 or k141_6_37.
- Glycolate [periplasm] + Sodium [periplasm] => Glycolate [cytosol] + Sodium [cytosol]. Glycolate transport via sodium symport (periplasm), encoded by k141_75_62.
- Glycerol [cytosol] <=> Glycerol [periplasm]. Glycerol transport via channel (periplasm), encoded by k141_2_94 (can also be spontaneous).
- Guanine [periplasm] + H+ [periplasm] => Guanine [cytosol] + H+ [cytosol]. Guanine transport in via proton symport (periplasm), encoded by k141_149_3 or k141_163_6 or k141_165_98 or k141_73_49.
- Guanine [periplasm] <=> Guanine [cytosol]. Guanine transport via diffusion (periplasm), encoded by k141_149_3 or k141_165_101 or k141_75_59.
- H2O [periplasm] <=> H2O [cytosol]. H2O transport via diffusion (periplasm), encoded by k141_176_80 (can also be spontaneous).
- Hydrogen [periplasm] <=> Hydrogen [cytosol]. Hydrogen transport diffusion (periplasm), encoded by (k141_170_192 and k141_183_95) (can also be spontaneous).
- 3 Hydroxy 4 acetylthiobutanoic acid [periplasm] <=> 3 Hydroxy 4 acetylthiobutanoic acid [cytosol]. S 3 Hydroxyacetylthio acid transport diffusion C40   periplasm, no gene assigned.
- 3-hydroxycinnamic acid [periplasm] + H+ [periplasm] => 3-hydroxycinnamic acid [cytosol] + H+ [cytosol]. 3-hydroxycinnamic acid transport via proton symport, reversible (periplasm), encoded by k141_206_134.
- H+ [periplasm] + Hexanoate (n-C6:0) [periplasm] => H+ [cytosol] + Hexanoate (n-C6:0) [cytosol]. Hexanoate transport via proton symport, reversible (periplasm), encoded by k141_194_28.
- ATP [cytosol] + H2O [cytosol] + L-Histidine [periplasm] => ADP [cytosol] + H+ [cytosol] + L-Histidine [cytosol] + Phosphate [cytosol]. L-histidine transport via ABC system (periplasm) (EC 3.6.3.21), encoded by (k141_136_245 and k141_136_246 and k141_136_247 and k141_136_248) or (k141_170_166 and k141_170_167 and k141_170_168 and k141_170_169) or (k141_206_161 and k141_39_100 and k141_39_98 and k141_39_99).
- H+ [periplasm] + L-Histidine [periplasm] => H+ [cytosol] + L-Histidine [cytosol]. L-histidine reversible transport via proton symport (periplasm), encoded by k141_39_80 or k141_40_89.
- H+ [periplasm] + L-Homoserine [cytosol] => H+ [cytosol] + L-Homoserine [periplasm]. L-homoserineserine efflux via proton symport, encoded by k141_176_9 or k141_60_55.
- 3-(3-hydroxy-phenyl)propionate [periplasm] + H+ [periplasm] => 3-(3-hydroxy-phenyl)propionate [cytosol] + H+ [cytosol]. 3-(3-hydroxyphenyl)propionate transport via proton symport, reversible (periplasm), encoded by k141_206_134.
- H+ [periplasm] + Hypoxanthine [periplasm] => H+ [cytosol] + Hypoxanthine [cytosol]. Hypoxanthine transport in via proton symport (periplasm), encoded by k141_163_6 or k141_73_49.
- Hypoxanthine [periplasm] <=> Hypoxanthine [cytosol]. Hypoxanthine transport (periplasm), encoded by k141_165_101 or k141_75_59.
- H+ [periplasm] + Isocitrate [periplasm] => H+ [cytosol] + Isocitrate [cytosol]. Isocitrate transport in via proton symport, encoded by k141_169_376.
- H+ [periplasm] + L-Idonate [periplasm] => H+ [cytosol] + L-Idonate [cytosol]. L-idonate transport via proton symport, reversible (periplasm) (EC 3.6.3), encoded by k141_35_9.
- H+ [periplasm] + Indole [periplasm] => H+ [cytosol] + Indole [cytosol]. Indole transport via proton symport, irreversible (periplasm), encoded by k141_206_31 or (k141_136_241 and k141_136_242) or (k141_136_241 and k141_136_28) or (k141_206_31 and k141_39_5) or (k141_136_241 and k141_136_242 and k141_136_28).
- H+ [periplasm] + Indole [periplasm] => H+ [cytosol] + Indole [cytosol]. Indole transport via proton symport, reversible (periplasm), encoded by k141_136_146.
- Myo-Inositol [periplasm] + Sodium [periplasm] => Myo-Inositol [cytosol] + Sodium [cytosol]. Na+/myo-inositol symporter (periplasm), encoded by k141_73_16.
- ATP [cytosol] + H2O [cytosol] + Isethionic acid [periplasm] => ADP [cytosol] + H+ [cytosol] + Isethionic acid [cytosol] + Phosphate [cytosol]. Isethionate transport via ABC system (periplasm), encoded by k141_183_124 or k141_206_125 or (k141_183_124 and k141_183_127) or (k141_206_124 and k141_206_125) or (k141_183_124 and k141_183_126 and k141_183_127) or (k141_206_124 and k141_206_125 and k141_206_126).
- L-alanine-D-glutamate [periplasm] + H+ [periplasm] => L-alanine-D-glutamate [cytosol] + H+ [cytosol]. L-alanyl-D-glutamate transport in via proton symport (periplasm), encoded by k141_169_24 or k141_31_100 or k141_39_36 or k141_75_122.
- L-alanine-L-glutamate [periplasm] + H+ [periplasm] => L-alanine-L-glutamate [cytosol] + H+ [cytosol]. L-alanyl-L-glutamate transport in via proton symport (periplasm), encoded by k141_169_24 or k141_31_100 or k141_39_36 or k141_75_122.
- H+ [periplasm] + Lipoate [periplasm] => H+ [cytosol] + Lipoate [cytosol]. Lipoate transport via proton symport (periplasm), no gene assigned.
- H+ [periplasm] + L-Lyxose [periplasm] => H+ [cytosol] + L-Lyxose [cytosol]. L-Lyxose transport via proton symport (periplasm), encoded by k141_2_36.
- H+ [periplasm] + L-Lactate [periplasm] => H+ [cytosol] + L-Lactate [cytosol]. L-lactate reversible transport via proton symport (periplasm), encoded by k141_185_58 or k141_6_37.
- 2 H+ [periplasm] + D-Malate [periplasm] => 2 H+ [cytosol] + D-Malate [cytosol]. D-Malate transport via proton symport (2 H) (periplasm), encoded by k141_193_8.
- ATP [cytosol] + H2O [cytosol] + Maltohexaose [periplasm] => ADP [cytosol] + H+ [cytosol] + Maltohexaose [cytosol] + Phosphate [cytosol]. Maltohexaose transport via ABC system (periplasm), encoded by k141_75_27 and k141_75_28 and k141_75_29 and k141_75_30.
- ATP [cytosol] + H2O [cytosol] + Maltopentaose [periplasm] => ADP [cytosol] + H+ [cytosol] + Maltopentaose [cytosol] + Phosphate [cytosol]. Maltopentaose transport via ABC system (periplasm), encoded by k141_75_27 and k141_75_28 and k141_75_29 and k141_75_30.
- ATP [cytosol] + H2O [cytosol] + Maltotriose [periplasm] => ADP [cytosol] + H+ [cytosol] + Maltotriose [cytosol] + Phosphate [cytosol]. Maltotriose transport via ABC system (periplasm) (EC 3.6.3), encoded by k141_75_27 and k141_75_28 and k141_75_29 and k141_75_30.
- ATP [cytosol] + H2O [cytosol] + Maltotetraose [periplasm] => ADP [cytosol] + H+ [cytosol] + Maltotetraose [cytosol] + Phosphate [cytosol]. Maltotetraose transport via ABC system (periplasm) (EC 3.6.3), encoded by k141_75_27 and k141_75_28 and k141_75_29 and k141_75_30.
- ATP [cytosol] + H2O [cytosol] + Maltose [periplasm] => ADP [cytosol] + H+ [cytosol] + Maltose [cytosol] + Phosphate [cytosol]. Maltose transport via ABC system (periplasm) (EC 3.6.3.19), encoded by k141_75_27 and k141_75_28 and k141_75_29 and k141_75_30.
- 2 H+ [periplasm] + L-Malate [periplasm] => 2 H+ [cytosol] + L-Malate [cytosol]. Malate transport via proton symport (2 H) (periplasm), encoded by k141_193_8.
- 3 H+ [periplasm] + L-Malate [periplasm] => 3 H+ [cytosol] + L-Malate [cytosol]. Malate transport via proton symport (3 H) (periplasm), encoded by k141_75_114 or k141_75_129.
- D-Mannose 6-phosphate [periplasm] + 2 Phosphate [cytosol] => D-Mannose 6-phosphate [cytosol] + 2 Phosphate [periplasm]. Mannose-6-phosphate transport via phosphate antiport (periplasm), encoded by k141_73_1.
- Methanol [periplasm] <=> Methanol [cytosol]. Methanol reversible transport via diffusion (periplasm), spontaneous (no gene).
- ATP [cytosol] + H2O [cytosol] + D-Methionine [periplasm] => ADP [cytosol] + H+ [cytosol] + D-Methionine [cytosol] + Phosphate [cytosol]. D-methionine transport via ABC system (periplasm), encoded by (k141_40_2 and k141_40_3) or (k141_40_2 and k141_40_3 and k141_40_4).
- H+ [periplasm] + 1-O-methyl-Beta-D-glucuronate [periplasm] => H+ [cytosol] + 1-O-methyl-Beta-D-glucuronate [cytosol]. 1-O-methyl-Beta-D-glucuronate transport via proton symport (periplasm), encoded by k141_169_5.
- ATP [cytosol] + H2O [cytosol] + L-Methionine Sulfoxide [periplasm] => ADP [cytosol] + H+ [cytosol] + L-Methionine Sulfoxide [cytosol] + Phosphate [cytosol]. L-methionine S-oxide transport via ABC system (periplasm), no gene assigned.
- ATP [cytosol] + H2O [cytosol] + L-methionine-R-sulfoxide [periplasm] => ADP [cytosol] + H+ [cytosol] + L-methionine-R-sulfoxide [cytosol] + Phosphate [cytosol]. L-methionine R-oxide transport via ABC system (periplasm), no gene assigned.
- H+ [periplasm] + Magnesium [periplasm] => H+ [cytosol] + Magnesium [cytosol]. Magnesium transport in via proton symport (periplasm), encoded by k141_60_47.
- H+ [periplasm] + S-Methyl-L-methionine [periplasm] => H+ [cytosol] + S-Methyl-L-methionine [cytosol]. S-methylmethionine permease (periplasm), encoded by k141_194_95.
- ATP [cytosol] + H2O [cytosol] + Methanesulfonate [periplasm] => ADP [cytosol] + H+ [cytosol] + Methanesulfonate [cytosol] + Phosphate [cytosol]. Methanesulfonate transport via ABC system (periplasm), encoded by k141_183_124 or k141_206_125 or (k141_183_124 and k141_183_127) or (k141_206_124 and k141_206_125) or (k141_183_124 and k141_183_126 and k141_183_127) or (k141_206_124 and k141_206_125 and k141_206_126).
- M-Xylene [periplasm] <=> M-Xylene [cytosol]. Passive diffusion, no gene assigned.
- H+ [periplasm] + Nicotinate [periplasm] => H+ [cytosol] + Nicotinate [cytosol]. Nicotinic acid transport via proton symport  periplasm, encoded by k141_40_256.
- H+ [periplasm] + Ammonium [cytosol] => H+ [cytosol] + Ammonium [periplasm]. Ammonia transport out via proton antiport, encoded by k141_175_51.
- NMN [periplasm] => NMN [cytosol]. NMN permease (periplasm), encoded by k141_31_55.
- ATP [cytosol] + H2O [cytosol] + Nitrate [periplasm] => ADP [cytosol] + H+ [cytosol] + Nitrate [cytosol] + Phosphate [cytosol]. Nitrate transport via ABC system (periplasm) (EC 3.6.3.26), encoded by k141_183_127 or (k141_183_126 and k141_206_125) or (k141_206_124 and k141_206_125).
- H+ [periplasm] + Nitrate [periplasm] => H+ [cytosol] + Nitrate [cytosol]. Nitrate transport in via proton symport (periplasm), encoded by k141_22_28.
- 2 H+ [periplasm] + Oxaloacetate [periplasm] => 2 H+ [cytosol] + Oxaloacetate [cytosol]. Oxaloacetate transport via proton symport 2 H  periplasm, encoded by k141_193_8.
- 2 H+ [periplasm] + Orotate [periplasm] => 2 H+ [cytosol] + Orotate [cytosol]. Orotate transport via proton symport (2 H) (periplasm), encoded by k141_193_8.
- ATP [cytosol] + H2O [cytosol] + 1,2-didodecanoyl-sn-glycerol 3-phosphate [cytosol] => ADP [cytosol] + H+ [cytosol] + 1,2-didodecanoyl-sn-glycerol 3-phosphate [periplasm] + Phosphate [cytosol]. Phosphatidate transport via ABC system (n-C12:0, periplasm), encoded by k141_176_116.
- ATP [cytosol] + H2O [cytosol] + 1,2-ditetradecanoyl-sn-glycerol 3-phosphate [cytosol] => ADP [cytosol] + H+ [cytosol] + 1,2-ditetradecanoyl-sn-glycerol 3-phosphate [periplasm] + Phosphate [cytosol]. Phosphatidate transport via ABC system (n-C14:0, periplasm), encoded by k141_176_116.
- ATP [cytosol] + H2O [cytosol] + 1,2-ditetradec-7-enoyl-sn-glycerol 3-phosphate [cytosol] => ADP [cytosol] + H+ [cytosol] + 1,2-ditetradec-7-enoyl-sn-glycerol 3-phosphate [periplasm] + Phosphate [cytosol]. Phosphatidate transport via ABC system (n-C14:1, periplasm), encoded by k141_176_116.
- ATP [cytosol] + H2O [cytosol] + 1,2-dihexadecanoyl-sn-glycerol 3-phosphate [cytosol] => ADP [cytosol] + H+ [cytosol] + 1,2-dihexadecanoyl-sn-glycerol 3-phosphate [periplasm] + Phosphate [cytosol]. Phosphatidate transport via ABC system (n-C16:0, periplasm), encoded by k141_176_116.
- ATP [cytosol] + H2O [cytosol] + 1,2-dihexadec-9-enoyl-sn-glycerol 3-phosphate [cytosol] => ADP [cytosol] + H+ [cytosol] + 1,2-dihexadec-9-enoyl-sn-glycerol 3-phosphate [periplasm] + Phosphate [cytosol]. Phosphatidate transport via ABC system (n-C16:1, periplasm), encoded by k141_176_116.
- ATP [cytosol] + H2O [cytosol] + 1,2-dioctadecanoyl-sn-glycerol 3-phosphate [cytosol] => ADP [cytosol] + H+ [cytosol] + 1,2-dioctadecanoyl-sn-glycerol 3-phosphate [periplasm] + Phosphate [cytosol]. Phosphatidate transport via ABC system (n-C18:0, periplasm), encoded by k141_176_116.
- ATP [cytosol] + H2O [cytosol] + 1,2-dioctadec-11-enoyl-sn-glycerol 3-phosphate [cytosol] => ADP [cytosol] + H+ [cytosol] + 1,2-dioctadec-11-enoyl-sn-glycerol 3-phosphate [periplasm] + Phosphate [cytosol]. Phosphatidate transport via ABC system (n-C18:1, periplasm), encoded by k141_176_116.
- Sodium [periplasm] + Phenylacetic acid [periplasm] <=> Sodium [cytosol] + Phenylacetic acid [cytosol]. Phenylacetic acid transport via sodium symport MSF, encoded by k141_75_62.
- ATP [cytosol] + H2O [cytosol] + Phosphatidylethanolamine (didodecanoyl, n-C12:0) [cytosol] => ADP [cytosol] + H+ [cytosol] + Phosphatidylethanolamine (didodecanoyl, n-C12:0) [periplasm] + Phosphate [cytosol]. Phosphatidylethanolamine transport via ABC system (n-C12:0, periplasm), encoded by k141_176_116.
- ATP [cytosol] + H2O [cytosol] + Phosphatidylethanolamine (ditetradecanoyl, n-C14:0) [cytosol] => ADP [cytosol] + H+ [cytosol] + Phosphatidylethanolamine (ditetradecanoyl, n-C14:0) [periplasm] + Phosphate [cytosol]. Phosphatidylethanolamine transport via ABC system (n-C14:0, periplasm), encoded by k141_176_116.
- ATP [cytosol] + H2O [cytosol] + Phosphatidylethanolamine (ditetradec-7-enoyl, n-C14:1) [cytosol] => ADP [cytosol] + H+ [cytosol] + Phosphatidylethanolamine (ditetradec-7-enoyl, n-C14:1) [periplasm] + Phosphate [cytosol]. Phosphatidylethanolamine transport via ABC system (n-C14:1, periplasm), encoded by k141_176_116.
- ATP [cytosol] + H2O [cytosol] + Phosphatidylethanolamine (dihexadecanoyl, n-C16:0) [cytosol] => ADP [cytosol] + H+ [cytosol] + Phosphatidylethanolamine (dihexadecanoyl, n-C16:0) [periplasm] + Phosphate [cytosol]. Phosphatidylethanolamine transport via ABC system (n-C16:0, periplasm), encoded by k141_176_116.
- ATP [cytosol] + H2O [cytosol] + Phosphatidylethanolamine (dihexadec-9enoyl, n-C16:1) [cytosol] => ADP [cytosol] + H+ [cytosol] + Phosphatidylethanolamine (dihexadec-9enoyl, n-C16:1) [periplasm] + Phosphate [cytosol]. Phosphatidylethanolamine transport via ABC system (n-C16:1, periplasm), encoded by k141_176_116.
- ATP [cytosol] + H2O [cytosol] + Phosphatidylethanolamine (dioctadecanoyl, n-C18:0) [cytosol] => ADP [cytosol] + H+ [cytosol] + Phosphatidylethanolamine (dioctadecanoyl, n-C18:0) [periplasm] + Phosphate [cytosol]. Phosphatidylethanolamine transport via ABC system (n-C18:0, periplasm), encoded by k141_176_116.
- ATP [cytosol] + H2O [cytosol] + Phosphatidylethanolamine (dioctadec-11-enoyl, n-C18:1) [cytosol] => ADP [cytosol] + H+ [cytosol] + Phosphatidylethanolamine (dioctadec-11-enoyl, n-C18:1) [periplasm] + Phosphate [cytosol]. Phosphatidylethanolamine transport via ABC system (n-C18:1, periplasm), encoded by k141_176_116.
- Phosphoenolpyruvate [periplasm] + Phosphate [cytosol] => Phosphoenolpyruvate [cytosol] + Phosphate [periplasm]. Phosphoenolpyruvate phosphate antiporter periplasm, encoded by k141_194_9.
- N-Acetyl-D-glucosamine [periplasm] + Phosphoenolpyruvate [cytosol] => N-Acetyl-D-glucosamine 6-phosphate [cytosol] + Pyruvate [cytosol]. N-Acetyl-D-glucosamine transport via PEP:Pyr PTS  (periplasm), encoded by (k141_170_84 and k141_31_122) or (k141_170_82 and k141_170_84 and k141_62_6) or (k141_170_83 and k141_170_84 and k141_31_122) or (k141_170_82 and k141_170_83 and k141_170_84 and k141_62_6).
- N-Acetyl-D-mannosamine [periplasm] + Phosphoenolpyruvate [cytosol] => N-Acetyl-D-mannosamine 6-phosphate [cytosol] + Pyruvate [cytosol]. N-acetyl-D-mannosamine transport via PTS  (periplasm), encoded by (k141_169_206 and k141_169_207 and k141_169_208 and k141_170_84) or (k141_169_206 and k141_169_207 and k141_169_208 and k141_170_83 and k141_170_84).
- N-Acetylmuramate [periplasm] + Phosphoenolpyruvate [cytosol] => N-acetylmuramate 6-phosphate [cytosol] + Pyruvate [cytosol]. N-acetylmuramate transport via PEP:Pyr PTS (periplasm), encoded by (k141_170_82 and k141_170_83 and k141_170_84) or (k141_170_71 and k141_170_82 and k141_170_83 and k141_170_84).
- Arbutin [periplasm] + Phosphoenolpyruvate [cytosol] => Arbutin 6-phosphate [cytosol] + Pyruvate [cytosol]. Arbutin transport via PEP:Pyr PTS (periplasm), encoded by (k141_165_284 and k141_170_83 and k141_170_84) or (k141_165_285 and k141_170_83 and k141_170_84).
- L-Ascorbate [periplasm] + Phosphoenolpyruvate [cytosol] => L-ascorbate-6-phosphate [cytosol] + Pyruvate [cytosol]. L-ascorbate transport via PEP:Pyr PTS (periplasm), encoded by (k141_170_83 and k141_170_84 and k141_75_182 and k141_75_183) or (k141_170_83 and k141_170_84 and k141_75_181 and k141_75_182 and k141_75_183).
- Cellobiose [extracellular space] + Phosphoenolpyruvate [cytosol] => 6-Phospho-beta-D-glucosyl-(1,4)-D-glucose [cytosol] + Pyruvate [cytosol]. Cellobiose transport via PEPPyr PTS, encoded by k141_170_83 or (k141_169_126 and k141_170_83) or (k141_165_285 and k141_170_83 and k141_170_84) or (k141_169_125 and k141_169_127 and k141_170_83) or (k141_169_126 and k141_169_127 and k141_170_83) or (k141_169_125 and k141_169_126 and k141_169_127 and k141_170_83) or (k141_169_125 and k141_169_126 and k141_169_127 and k141_170_83 and k141_170_84).
- N,N'-diacetylchitobiose [periplasm] + Phosphoenolpyruvate [cytosol] => Diacetylchitobiose-6-phosphate [cytosol] + Pyruvate [cytosol]. Chitobiose transport via PEP:Pyr PTS (periplasm), encoded by k141_170_83 or (k141_169_125 and k141_169_126 and k141_169_127 and k141_170_83 and k141_170_84).
- D-Fructose [periplasm] + Phosphoenolpyruvate [cytosol] => D-Fructose 6-phosphate [cytosol] + Pyruvate [cytosol]. Fructose transport via PEP:Pyr PTS (f6p generating) (periplasm), encoded by (k141_169_206 and k141_169_207 and k141_169_208 and k141_170_84) or (k141_169_206 and k141_169_207 and k141_169_208 and k141_170_83 and k141_170_84).
- D-Fructose [periplasm] + Phosphoenolpyruvate [cytosol] => D-Fructose 1-phosphate [cytosol] + Pyruvate [cytosol]. D-fructose transport via PEP:Pyr PTS (periplasm), encoded by (k141_170_83 and k141_194_84) or (k141_170_84 and k141_194_82 and k141_194_84) or (k141_170_83 and k141_170_84 and k141_194_82 and k141_194_84).
- Galactitol [periplasm] + Phosphoenolpyruvate [cytosol] => Galactitol 1-phosphate [cytosol] + Pyruvate [cytosol]. Galactitol transport via PEP:Pyr PTS (periplasm), encoded by (k141_170_83 and k141_170_84 and k141_194_159 and k141_194_160) or (k141_170_83 and k141_170_84 and k141_194_159 and k141_194_160 and k141_194_161).
- D-Glucosamine [periplasm] + Phosphoenolpyruvate [cytosol] => D-Glucosamine 6-phosphate [cytosol] + Pyruvate [cytosol]. D-glucosamine transport via PEP:Pyr PTS (periplasm), encoded by (k141_169_206 and k141_169_207 and k141_169_208 and k141_170_84) or (k141_169_206 and k141_169_207 and k141_169_208 and k141_170_83 and k141_170_84).
- D-Glucose [periplasm] + Phosphoenolpyruvate [cytosol] => D-Glucose 6-phosphate [cytosol] + Pyruvate [cytosol]. D-glucose transport via PEP:Pyr PTS (periplasm), encoded by (k141_170_82 and k141_170_84) or (k141_170_82 and k141_170_83 and k141_170_84) or (k141_170_82 and k141_170_84 and k141_62_6) or (k141_169_10 and k141_170_82 and k141_170_83 and k141_170_84) or (k141_169_206 and k141_169_207 and k141_169_208 and k141_170_84) or (k141_170_82 and k141_170_83 and k141_170_84 and k141_62_6) or (k141_169_206 and k141_169_207 and k141_169_208 and k141_170_83 and k141_170_84).
- Maltose [periplasm] + Phosphoenolpyruvate [cytosol] => Maltose 6'-phosphate [cytosol] + Pyruvate [cytosol]. Maltose transport via PEP:Pyr PTS (periplasm), encoded by (k141_170_82 and k141_170_84) or (k141_170_82 and k141_170_83 and k141_170_84) or (k141_169_10 and k141_170_82 and k141_170_83 and k141_170_84).
- 2(alpha-D-Mannosyl)-D-glycerate [periplasm] + Phosphoenolpyruvate [cytosol] => 2(alpha-D-Mannosyl-6-phosphate)-D-glycerate [cytosol] + Pyruvate [cytosol]. 2-O-alpha-mannosyl-D-glycerate transport via PEP:Pyr PTS (periplasm), encoded by k141_170_83 and k141_170_84 and k141_194_84.
- D-Mannose [periplasm] + Phosphoenolpyruvate [cytosol] => D-Mannose 6-phosphate [cytosol] + Pyruvate [cytosol]. D-mannose transport via PEP:Pyr PTS (periplasm), encoded by (k141_169_206 and k141_169_207 and k141_169_208 and k141_170_84) or (k141_169_206 and k141_169_207 and k141_169_208 and k141_170_83 and k141_170_84).
- D-Mannitol [periplasm] + Phosphoenolpyruvate [cytosol] => D-Mannitol 1-phosphate [cytosol] + Pyruvate [cytosol]. Mannitol transport via PEP:Pyr PTS (periplasm), encoded by (k141_170_84 and k141_185_51) or (k141_170_83 and k141_170_84 and k141_185_51) or (k141_165_45 and k141_165_46 and k141_170_83 and k141_170_84) or (k141_165_296 and k141_165_297 and k141_165_298 and k141_170_83 and k141_170_84).
- Phosphoenolpyruvate [cytosol] + D-Sorbitol [periplasm] => Pyruvate [cytosol] + D-Sorbitol 6-phosphate [cytosol]. D-sorbitol transport via PEP:Pyr PTS (periplasm), encoded by k141_165_296 and k141_165_297 and k141_165_298 and k141_170_83 and k141_170_84.
- Phosphoenolpyruvate [cytosol] + Sucrose [periplasm] => Pyruvate [cytosol] + Sucrose 6-phosphate [cytosol]. Sucrose transport via PEP:Pyr  (periplasm), encoded by k141_35_33 or (k141_170_82 and k141_170_83 and k141_170_84) or (k141_170_71 and k141_170_82 and k141_170_83 and k141_170_84).
- Phosphoenolpyruvate [cytosol] + D-Tagatose [periplasm] => Pyruvate [cytosol] + D-Tagatose-1-phosphate [cytosol]. D Tagatose transport via PEPPyr PTS periplasm, encoded by k141_170_83 and k141_194_82 and k141_194_84.
- Phosphoenolpyruvate [cytosol] + Trehalose [periplasm] => Pyruvate [cytosol] + Alpha,alpha'-Trehalose 6-phosphate [cytosol]. Trehalose transport via PEP:Pyr PTS (periplasm) (EC 2.7.1.69), encoded by k141_73_19 or (k141_170_82 and k141_170_83 and k141_170_84) or (k141_170_82 and k141_170_84 and k141_35_33) or (k141_170_82 and k141_170_83 and k141_170_84 and k141_35_33).
- ATP [cytosol] + H2O [cytosol] + Phosphatidylglycerol (didodecanoyl, n-C12:0) [cytosol] => ADP [cytosol] + H+ [cytosol] + Phosphatidylglycerol (didodecanoyl, n-C12:0) [periplasm] + Phosphate [cytosol]. Phosphatidylglycerol transport via ABC system (n-C12:0, periplasm), encoded by k141_176_116.
- ATP [cytosol] + H2O [cytosol] + Phosphatidylglycerol (ditetradecanoyl, n-C14:0) [cytosol] => ADP [cytosol] + H+ [cytosol] + Phosphatidylglycerol (ditetradecanoyl, n-C14:0) [periplasm] + Phosphate [cytosol]. Phosphatidylglycerol transport via ABC system (n-C14:0, periplasm), encoded by k141_176_116.
- ATP [cytosol] + H2O [cytosol] + Phosphatidylglycerol (ditetradec-7-enoyl, n-C14:1) [cytosol] => ADP [cytosol] + H+ [cytosol] + Phosphatidylglycerol (ditetradec-7-enoyl, n-C14:1) [periplasm] + Phosphate [cytosol]. Phosphatidylglycerol transport via ABC system (n-C14:1, periplasm), encoded by k141_176_116.
- ATP [cytosol] + H2O [cytosol] + Phosphatidylglycerol (dihexadecanoyl, n-C16:0) [cytosol] => ADP [cytosol] + H+ [cytosol] + Phosphatidylglycerol (dihexadecanoyl, n-C16:0) [periplasm] + Phosphate [cytosol]. Phosphatidylglycerol transport via ABC system (n-C16:0, periplasm), encoded by k141_176_116.
- ATP [cytosol] + H2O [cytosol] + Phosphatidylglycerol (dihexadec-9-enoyl, n-C16:1) [cytosol] => ADP [cytosol] + H+ [cytosol] + Phosphatidylglycerol (dihexadec-9-enoyl, n-C16:1) [periplasm] + Phosphate [cytosol]. Phosphatidylglycerol transport via ABC system (n-C16:1, periplasm), encoded by k141_176_116.
- ATP [cytosol] + H2O [cytosol] + Phosphatidylglycerol (dioctadecanoyl, n-C18:0) [cytosol] => ADP [cytosol] + H+ [cytosol] + Phosphatidylglycerol (dioctadecanoyl, n-C18:0) [periplasm] + Phosphate [cytosol]. Phosphatidylglycerol transport via ABC system (n-C18:0, periplasm), encoded by k141_176_116.
- ATP [cytosol] + H2O [cytosol] + Phosphatidylglycerol (dioctadec-11-enoyl, n-C18:1) [cytosol] => ADP [cytosol] + H+ [cytosol] + Phosphatidylglycerol (dioctadec-11-enoyl, n-C18:1) [periplasm] + Phosphate [cytosol]. Phosphatidylglycerol transport via ABC system (n-C18:1, periplasm), encoded by k141_176_116.
- ATP [cytosol] + H2O [cytosol] + Phosphatidylglycerophosphate (didodecanoyl, n-C12:0) [cytosol] => ADP [cytosol] + H+ [cytosol] + Phosphatidylglycerophosphate (didodecanoyl, n-C12:0) [periplasm] + Phosphate [cytosol]. Phosphatidylglycerophosphate transport via ABC system (n-C12:0, periplasm), encoded by k141_176_116.
- ATP [cytosol] + H2O [cytosol] + Phosphatidylglycerophosphate (ditetradecanoyl, n-C14:0) [cytosol] => ADP [cytosol] + H+ [cytosol] + Phosphatidylglycerophosphate (ditetradecanoyl, n-C14:0) [periplasm] + Phosphate [cytosol]. Phosphatidylglycerophosphate transport via ABC system (n-C14:0, periplasm), encoded by k141_176_116.
- ATP [cytosol] + H2O [cytosol] + Phosphatidylglycerophosphate (ditetradec-7-enoyl, n-C14:1) [cytosol] => ADP [cytosol] + H+ [cytosol] + Phosphatidylglycerophosphate (ditetradec-7-enoyl, n-C14:1) [periplasm] + Phosphate [cytosol]. Phosphatidylglycerophosphate transport via ABC system (n-C14:1, periplasm), encoded by k141_176_116.
- ATP [cytosol] + H2O [cytosol] + Phosphatidylglycerophosphate (dihexadecanoyl, n-C16:0) [cytosol] => ADP [cytosol] + H+ [cytosol] + Phosphatidylglycerophosphate (dihexadecanoyl, n-C16:0) [periplasm] + Phosphate [cytosol]. Phosphatidylglycerophosphate transport via ABC system (n-C16:0, periplasm), encoded by k141_176_116.
- ATP [cytosol] + H2O [cytosol] + Phosphatidylglycerophosphate (dihexadec-9-enoyl, n-C16:1) [cytosol] => ADP [cytosol] + H+ [cytosol] + Phosphatidylglycerophosphate (dihexadec-9-enoyl, n-C16:1) [periplasm] + Phosphate [cytosol]. Phosphatidylglycerophosphate transport via ABC system (n-C16:1, periplasm), encoded by k141_176_116.
- ATP [cytosol] + H2O [cytosol] + Phosphatidylglycerophosphate (dioctadecanoyl, n-C18:0) [cytosol] => ADP [cytosol] + H+ [cytosol] + Phosphatidylglycerophosphate (dioctadecanoyl, n-C18:0) [periplasm] + Phosphate [cytosol]. Phosphatidylglycerophosphate transport via ABC system (n-C18:0, periplasm), encoded by k141_176_116.
- ATP [cytosol] + H2O [cytosol] + Phosphatidylglycerophosphate (dioctadec-11-enoyl, n-C18:1) [cytosol] => ADP [cytosol] + H+ [cytosol] + Phosphatidylglycerophosphate (dioctadec-11-enoyl, n-C18:1) [periplasm] + Phosphate [cytosol]. Phosphatidylglycerophosphate transport via ABC system (n-C18:1, periplasm), encoded by k141_176_116.
- 3 Sodium [periplasm] + Phosphate [periplasm] => 3 Sodium [cytosol] + Phosphate [cytosol]. Phosphate transport in via three Na+ symporter (periplasm), encoded by k141_75_9.